A KEGG organism pathway
Organism: Corynebacterium diphtheriae CDCE 8392 (Prokaryotes > Bacteria > Actinomycetota > Corynebacterium)
The steps and any description are KEGG's general ones. This genome's genes are matched to them by orthology.

## Genes
- rfe (CDCE8392_0949): putative UDP-N-acetylmuramyl pentapeptide phosphotransferase [K02851; EC 2.7.8.33, 2.7.8.35]

The pathway described above: O-Antigen repeat unit biosynthesis - Corynebacterium diphtheriae CDCE 8392
KEGG pathway cdd00542
Class: Metabolism > Glycan biosynthesis and metabolism

O-antigen is a repetitive glycan polymer synthesized as the most variable part in the lipopolysaccharide (LPS) biosynthesis (map00541). Structural diversity of O-antigen repeat units results from genetic diversity as summarized here for completely sequenced Escherichia coli genomes, many of which are for pathogenic strains.
